One subsystem of Shewanella_oneidensis_MR-1_SEED_model (yw595/SEED), a genome-scale metabolic model of Shewanella oneidensis: 5 reactions and 5 genes.
The model file names no subsystems; reactions are grouped by the subsystem or pathway that their identifiers have in BiGG, VMH, KEGG or MetaCyc, so a group may be only a fragment of its pathway.

- ATP + L-Glutamate + L-Cysteine → ADP + Phosphate + H+ + gamma-Glutamylcysteine in the cytosol. L-Glutamate:L-cysteine gamma-ligase (ADP-forming) (EC 6.3.2.2), encoded by peg.3213.
- ATP + Glycine + gamma-Glutamylcysteine → ADP + Phosphate + GSH + H+ in the cytosol. gamma-L-Glutamyl-L-cysteine:glycine ligase (ADP-forming) (EC 6.3.2.3), encoded by peg.752.
- H2O2 + 2 GSH → 2 H2O + Oxidized glutathione in the cytosol. Glutathione:hydrogen-peroxide oxidoreductase (EC 1.11.1.9), encoded by peg.1410orpeg.3023.
- NADP + 2 GSH ⇌ NADPH + H+ + Oxidized glutathione in the cytosol. glutathione:NADP+ oxidoreductase (EC 1.8.1.7), encoded by peg.4214.
- NADP + Isocitrate ⇌ NADPH + CO2 + 2-Oxoglutarate in the cytosol. Isocitrate:NADP+ oxidoreductase (decarboxylating) (EC 1.1.1.42), encoded by peg.2348.

Subsystem: Glutathione metabolism